2016_01_18_meoh_models (marichards/methanococcus): Ubiquionine Biosynthesis
Organism: an organism or community that the file does not name
3 reactions and 2 genes.

reaction | equation | compartment | EC | gene rule | PMID
rxn00966[c0]: chorismate pyruvate-lyase (4-hydroxybenzoate-forming) | Chorismate → Pyruvate + 4-Hydroxybenzoate | cytosol | 4.1.3.40 | mmp0543 | -
rxn00392[c0]: ATP:riboflavin 5'-phosphotransferase | Riboflavin + ATP → ADP + FMN | cytosol | 2.7.1.26 | - | -
rxn03397[c0] | S-Adenosyl-L-methionine + 2-Octaprenyl-6-methoxy-1,4-benzoquinone → H+ + S-Adenosyl-homocysteine + 2-Octaprenyl-3-methyl-6-methoxy-1,4-benzoquinone | cytosol | 2.1.1.- | mmp0497 | -

Genes: mmp0543, mmp0497